Terpenoid backbone biosynthesis in Capnocytophaga cynodegmi
Subsystem of 28189.7 (emmamglass/Bacterial_Pathogens_GENRE_Database), a genome-scale metabolic model of Capnocytophaga cynodegmi. It holds 10 reactions and 7 genes.
The model file names no subsystems; reactions are grouped by the subsystem or pathway that their identifiers have in BiGG, VMH, KEGG or MetaCyc, so a group may be only a fragment of its pathway.
Identifiers like piv:NCTC13079_00754 are KEGG genes, often of other species, which seem to stand in for this genome's matching genes.

reaction | equation | compartment | EC | gene rule | PMID
(E)-4-hydroxy-3-methylbut-2-en-1-yl diphosphate reductase | 1-Hydroxy-2-methyl-2-butenyl 4-diphosphate + NADH + H+ => DMAPP + H2O + NAD | cytosol | 1.17.1.2 | piv:NCTC13079_00754 | -
Isopentenylpyrophosphate Isomerase | Isopentenyldiphosphate <=> DMAPP | cytosol | 5.3.3.2 | ccyn:CGC48_11070 | -
(2E,6E)-farnesyl diphosphate synthetase | Isopentenyldiphosphate + DMAPP => PPi + H+ + Geranyldiphosphate | cytosol | 2.5.1.1 | ccyn:CGC48_00030 | -
(2E,6E)-farnesyl diphosphate synthase | Geranyldiphosphate + Isopentenyldiphosphate => PPi + H+ + Farnesyldiphosphate | cytosol | 2.5.1.10 | ccyn:CGC48_00030 | -
(2E,6E)-Farnesyl-Diphosphate:Isopentenyl-Diphosphate Farnesyltranstransferase (Adding 5 Isopentenyl Units) | Farnesyldiphosphate + 5 Isopentenyldiphosphate => 5 PPi + 5 H+ + Farnesylfarnesylgeraniol | cytosol | 2.5.1.90 | ccyn:CGC48_07225 | -
Trans,Trans-Farnesyl-Diphosphate:Isopentenyl-Diphosphate Farnesyltranstransferase | Isopentenyldiphosphate + Farnesyldiphosphate => Geranylgeranyl diphosphate + PPi + H+ | cytosol | 2.5.1.29 | ccyn:CGC48_00030 | -
(E)-4-hydroxy-3-methylbut-2-en-1-yl diphosphate reductase | NADPH + H+ + 1-Hydroxy-2-methyl-2-butenyl 4-diphosphate => Isopentenyldiphosphate + H2O + NADP | cytosol | 1.17.1.2 | piv:NCTC13079_00754 | -
Di-Trans,Poly-Cis-Decaprenyl-Diphosphate:Isopentenyl-Diphosphate | trans,trans,cis-Geranylgeranyl diphosphate + 7 Isopentenyldiphosphate => 7 PPi + 7 H+ + Bactoprenyl diphosphate | cytosol | 2.5.1.31 | ccyn:CGC48_10290 | -
Atp:(R)-5-Diphosphomevalonate Carboxy-Lyase (Adding Atp; Isopentenyl-Diphosphate-Forming) | 5-diphosphomevalonate + ATP => Isopentenyldiphosphate + ADP + Phosphate + CO2 | cytosol | 4.1.1.33 | ccyn:CGC48_07480 | -
Hydroxymethylglutaryl-Coa Reductase | 2 NAD + CoA + Mevalonic acid <=> 2 NADH + 2 H+ + HMG-CoA | cytosol | 1.1.1.88 | ccyn:CGC48_04935 | -

Genes: piv:NCTC13079_00754, ccyn:CGC48_11070, ccyn:CGC48_10290, ccyn:CGC48_07225, ccyn:CGC48_00030, ccyn:CGC48_07480, ccyn:CGC48_04935